One subsystem of 145 (SBRG/bigg_models), a genome-scale metabolic model of an organism or community that the file does not name: 10 reactions and 15 genes.

1. Allantoinase, EC 3.5.2.5
   Allantoin + H2O => H+ + Allantoate  (cytosol)
   Genes: allB

2. Cyanate aminohydrolase, EC 4.2.1.104
   3 H+ + Bicarbonate + Cyanate => 2 CO2 + Ammonium  (cytosol)
   Genes: ECs0393

3. NADH:flavorubredoxin oxidoreductase, EC 1.7.1.14
   NADH + H+ + 2 Nitric oxide => NAD+ + H2O + Nitrous oxide  (cytosol)
   Genes: ECs3566 and ECs3567

4. Nitrate reductase (Ubiquinol-8)
   Nitrate [periplasm] + Ubiquinol-8 [cytosol] => H2O [periplasm] + Ubiquinone-8 [cytosol] + Nitrite [periplasm]
   Genes: (ECs3092 and ECs3095) and ECs3091 and ECs3094 and ECs3093

5. Nitrite Reductase (Ubiquinole-8, periplasm)
   Nitrite [periplasm] + 3 Ubiquinol-8 [cytosol] + 2 H+ [periplasm] => 2 H2O [periplasm] + 3 Ubiquinone-8 [cytosol] + Ammonium [periplasm]
   Genes: ECs5052 and ECs5053 and ECs5054 and ECs5055

6. Nitrite Reductase (Menaquinole-8, periplasm)
   3 Menaquinol 8 [cytosol] + Nitrite [periplasm] + 2 H+ [periplasm] => 2 H2O [periplasm] + Ammonium [periplasm] + 3 Menaquinone 8 [cytosol]
   Genes: ECs5052 and ECs5053 and ECs5054 and ECs5055

7. Nitrate reductase (Menaquinol-8) (periplasm), EC 1.7.99.4
   Nitrate [periplasm] + Menaquinol 8 [cytosol] => H2O [periplasm] + Nitrite [periplasm] + Menaquinone 8 [cytosol]
   Genes: (ECs3092 and ECs3095) and ECs3091

8. Nitric oxide dioxygenase, EC 1.14.12.17
   2 O2 + NADH + 2 Nitric oxide => 2 Nitrate + H+ + NAD+  (cytosol)
   Genes: ECs3418

9. Nitric oxide dioxygenase, EC 1.14.12.17
   2 O2 + NADPH + 2 Nitric oxide => H+ + NADP+ + 2 Nitrate  (cytosol)
   Genes: ECs3418

10. Ureidoglycolate hydrolase, EC 3.5.1.116, 3.5.3.19
   (-)-Ureidoglycolate + H2O + 2 H+ => CO2 + Glyoxylate + 2 Ammonium  (cytosol)
   Genes: ECs0566

Genes: allB, ECs0393, ECs3566, ECs3567, ECs3092, ECs3095, ECs3091, ECs3094, ECs3093, ECs3418, ECs5052, ECs5053, ECs5054, ECs5055, ECs0566

Subsystem: Nitrogen Metabolism